AOryzifermentans (Anna-cell/mimeco): dTMP de novo biosynthesis (mitochondrial)
Organism: an organism or community that the file does not name
8 reactions and 2 genes.

1. 5,6,7,8-Tetrahydrofolate:NAD+ oxidoreductase (rxn00684_c0), EC 1.5.1.3, 1.5.1.4
   NAD + Tetrahydrofolate <=> H+ + NADH + Dihydrofolate  (cytosol)
   Genes: WP_035350721.1

2. 5,6,7,8-Tetrahydrofolate:NADP+ oxidoreductase (rxn00686_c0), EC 1.5.1.3, 1.5.1.4
   NADP + Tetrahydrofolate <=> H+ + NADPH + Dihydrofolate  (cytosol)
   Genes: WP_035350721.1

3. Dihydrofolate:NAD+ oxidoreductase (rxn01601_c0), EC 1.5.1.3, 1.5.1.4
   NAD + Dihydrofolate <=> H+ + NADH + Folate  (cytosol)
   Genes: WP_035350721.1

4. Dihydrofolate:NADP+ oxidoreductase (rxn01602_c0), EC 1.5.1.3, 1.5.1.4
   H+ + NADPH + Folate => NADP + Dihydrofolate  (cytosol)
   Genes: WP_035350721.1

5. 5,6,7,8-tetrahydrofolate:NADP+ oxidoreductase (rxn12649_c0), EC 1.5.1.3, 1.5.1.4
   2 H+ + 2 NADPH + Folate => 2 NADP + Tetrahydrofolate  (cytosol)
   Genes: WP_035350721.1

6. 5,10-Methylenetetrahydrofolate:glycine hydroxymethyltransferase (rxn00692_c0), EC 2.1.2.1
   H2O + Glycine + 5-10-Methylenetetrahydrofolate <=> L-Serine + Tetrahydrofolate  (cytosol)
   Genes: WP_006117459.1

7. 5,10-methylenetetrahydromethanopterin:glycine hydroxymethyltransferase (rxn15964_c0), EC 2.1.2.1
   L-Serine + H4MPT => H2O + Glycine + 5,10-Methylenetetrahydromethanopterin  (cytosol)
   Genes: WP_006117459.1 Closed in the default model.

8. 5,6,7,8-Tetrahydrofolate:NAD+ oxidoreductase (rxn14120_c0), EC 1.5.1.3, 1.5.1.4
   2 H+ + 2 NADH + Folate => 2 NAD + Tetrahydrofolate  (cytosol)
   Genes: WP_035350721.1